Achromobacter xylosoxidans GCA_033096405.1 (cristalzucsd/Achromobacter_xylosoxidans): Membrane Lipid Metabolism
Organism: Achromobacter xylosoxidans
43 reactions and 41 genes.
The model file names no subsystems; reactions are grouped by the subsystem or pathway that their identifiers have in BiGG, VMH, KEGG or MetaCyc, so a group may be only a fragment of its pathway.

reaction | equation | compartment | EC | gene rule | PMID
ACOAD8f: Acyl-CoA dehydrogenase (octadecanoyl-CoA) | Stearoyl-CoA (n-C18:0CoA) + FAD <=> FADH2 + Trans-Octadec-2-enoyl-CoA | cytoplasm | - | G_BEG75106__46__1 [BEG75106.1] | -
ECOAH8: 3-hydroxyacyl-CoA dehydratase (3-hydroxyoctadecanoyl-CoA) | (S)-3-Hydroxyoctadecanoyl-CoA <=> Trans-Octadec-2-enoyl-CoA + H2O | cytoplasm | 4.2.1.134, 4.2.1.17 | G_BEG77360__46__1 [BEG77360.1] or G_BEG77361__46__1 [BEG77361.1] or G_BEG77575__46__1 [BEG77575.1] or G_BEG77946__46__1 [BEG77946.1] or G_BEG77961__46__1 [BEG77961.1] or G_BEG73030__46__1 [BEG73030.1] or G_BEG73590__46__1 [BEG73590.1] or G_BEG74091__46__1 [BEG74091.1] or G_BEG74369__46__1 [BEG74369.1] or G_BEG75108__46__1 [BEG75108.1] or G_BEG75125__46__1 [BEG75125.1] or G_BEG75534__46__1 [BEG75534.1] | -
CTECOAI8: 3-cis-2-trans-enoyl-CoA isomerase | Octadecenoyl-CoA (n-C18:1CoA) <=> Trans-Octadec-2-enoyl-CoA | cytoplasm | 5.3.3.8 | G_BEG75108__46__1 [BEG75108.1] | -
ACOAD5f: Acyl-CoA dehydrogenase (dodecanoyl-CoA) | Dodecanoyl-CoA (n-C12:0CoA) + FAD <=> FADH2 + Trans-Dodec-2-enoyl-CoA | cytoplasm | 1.3.99.3, 1.3.99.-, 1.3.3.6, 1.3.8.8, 1.3.8.7 | G_BEG77959__46__1 [BEG77959.1] or G_BEG74093__46__1 [BEG74093.1] or G_BEG75373__46__1 [BEG75373.1] | -
ECOAH5: 3-hydroxyacyl-CoA dehydratase (3-hydroxydodecanoyl-CoA) | (S)-3-Hydroxydodecanoyl-CoA <=> H2O + Trans-Dodec-2-enoyl-CoA | cytoplasm | 4.2.1.17, 4.2.1.74 | G_BEG77360__46__1 [BEG77360.1] or G_BEG77361__46__1 [BEG77361.1] or G_BEG77575__46__1 [BEG77575.1] or G_BEG77946__46__1 [BEG77946.1] or G_BEG77961__46__1 [BEG77961.1] or G_BEG73030__46__1 [BEG73030.1] or G_BEG73590__46__1 [BEG73590.1] or G_BEG74091__46__1 [BEG74091.1] or G_BEG74369__46__1 [BEG74369.1] or G_BEG75108__46__1 [BEG75108.1] or G_BEG75125__46__1 [BEG75125.1] or G_BEG75534__46__1 [BEG75534.1] | -
ACOAD3f: Acyl-CoA dehydrogenase (octanoyl-CoA) | Octanoyl-CoA (n-C8:0CoA) + FAD <=> FADH2 + Trans-Oct-2-enoyl-CoA | cytoplasm | 1.3.99.3, 1.3.99.-, 1.3.3.6, 1.3.8.8, 1.3.8.7 | G_BEG77959__46__1 [BEG77959.1] or G_BEG74093__46__1 [BEG74093.1] or G_BEG75373__46__1 [BEG75373.1] | -
ECOAH3: 3-hydroxyacyl-CoA dehydratase (3-hydroxyoctanoyl-CoA) | (S)-3-Hydroxyoctanoyl-CoA <=> H2O + Trans-Oct-2-enoyl-CoA | cytoplasm | 4.2.1.17, 4.2.1.74 | G_BEG77360__46__1 [BEG77360.1] or G_BEG77361__46__1 [BEG77361.1] or G_BEG77361__46__1 [BEG77361.1] or G_BEG77575__46__1 [BEG77575.1] or G_BEG77575__46__1 [BEG77575.1] or G_BEG77575__46__1 [BEG77575.1] or G_BEG73030__46__1 [BEG73030.1] or G_BEG73030__46__1 [BEG73030.1] or G_BEG74091__46__1 [BEG74091.1] or G_BEG75108__46__1 [BEG75108.1] or G_BEG75110__46__1 [BEG75110.1] or G_BEG75125__46__1 [BEG75125.1] or G_BEG75534__46__1 [BEG75534.1] | -
ACOAD2f: Acyl-CoA dehydrogenase (hexanoyl-CoA) | Hexanoyl-CoA (n-C6:0CoA) + FAD <=> FADH2 + Trans-Hex-2-enoyl-CoA | cytoplasm | 1.3.99.3 | G_BEG75106__46__1 [BEG75106.1] | -
ECOAH2: 3-hydroxyacyl-CoA dehydratase (3-hydroxyhexanoyl-CoA) | (S)-3-Hydroxyhexanoyl-CoA <=> Trans-Hex-2-enoyl-CoA + H2O | cytoplasm | 4.2.1.17, 4.2.1.74 | G_BEG77360__46__1 [BEG77360.1] or G_BEG77361__46__1 [BEG77361.1] or G_BEG77361__46__1 [BEG77361.1] or G_BEG77575__46__1 [BEG77575.1] or G_BEG77575__46__1 [BEG77575.1] or G_BEG77575__46__1 [BEG77575.1] or G_BEG73030__46__1 [BEG73030.1] or G_BEG73030__46__1 [BEG73030.1] or G_BEG74091__46__1 [BEG74091.1] or G_BEG75108__46__1 [BEG75108.1] or G_BEG75110__46__1 [BEG75110.1] or G_BEG75125__46__1 [BEG75125.1] or G_BEG75534__46__1 [BEG75534.1] | -
ACOAD4f: Acyl-CoA dehydrogenase (decanoyl-CoA) | Decanoyl-CoA (n-C10:0CoA) + FAD <=> FADH2 + Trans-Dec-2-enoyl-CoA | cytoplasm | 1.3.99.3 | G_BEG75106__46__1 [BEG75106.1] | -
ECOAH4: 3-hydroxyacyl-CoA dehydratase (3-hydroxydecanoyl-CoA) | (S)-3-Hydroxydecanoyl-CoA <=> Trans-Dec-2-enoyl-CoA + H2O | cytoplasm | 4.2.1.17, 4.2.1.74 | - | -
ACOAD6f: Acyl-CoA dehydrogenase (tetradecanoyl-CoA) | Tetradecanoyl-CoA (n-C14:0CoA) + FAD <=> FADH2 + Trans-Tetradec-2-enoyl-CoA | cytoplasm | 1.3.99.3, 1.3.8.9, 1.3.99.-, 1.3.3.6, 1.3.8.8, 1.3.8.7 | G_BEG77959__46__1 [BEG77959.1] or G_BEG74093__46__1 [BEG74093.1] or G_BEG75373__46__1 [BEG75373.1] | -
ECOAH6: 3-hydroxyacyl-CoA dehydratase (3-hydroxytetradecanoyl-CoA) | (S)-3-Hydroxytetradecanoyl-CoA <=> H2O + Trans-Tetradec-2-enoyl-CoA | cytoplasm | 4.2.1.17, 4.2.1.74 | - | -
CTECOAI6: 3-cis-2-trans-enoyl-CoA isomerase | Tetradecenoyl-CoA (n-C14:1CoA) <=> Trans-Tetradec-2-enoyl-CoA | cytoplasm | 5.3.3.8 | G_BEG75108__46__1 [BEG75108.1] | -
HACD8: 3-hydroxyacyl-CoA dehydrogenase (3-oxooctadecanoyl-CoA), peroxisomal | H+ + 3-Oxooctadecanoyl-CoA + NADH <=> (S)-3-Hydroxyoctadecanoyl-CoA + NAD+ | cytoplasm | 1.1.1.35 | G_BEG77366__46__1 [BEG77366.1] or G_BEG73017__46__1 [BEG73017.1] or G_BEG75110__46__1 [BEG75110.1] or G_BEG75418__46__1 [BEG75418.1] | -
ACACT8r: Acetyl-CoA acyltransferase (hexadecanoyl-CoA), (r) | 3-Oxooctadecanoyl-CoA + CoA <=> Acetyl-CoA + Palmitoyl-CoA (n-C16:0CoA) | cytoplasm | - | G_BEG75107__46__1 [BEG75107.1] or G_BEG74542__46__1 [BEG74542.1] | -
ACCOAC: Acetyl-CoA carboxylase | Acetyl-CoA + ATP + Bicarbonate => H+ + ADP + Phosphate + Malonyl CoA | cytoplasm | 6.4.1.2 | (G_BEG78643__46__1 [BEG78643.1] and G_BEG75163__46__1 [BEG75163.1]) or G_BEG77622__46__1 [BEG77622.1] or G_BEG77156__46__1 [BEG77156.1] | -
MCOATA: Malonyl-CoA-ACP transacylase | Malonyl CoA + Acyl carrier protein <=> Malonyl-[acyl-carrier protein] + CoA | cytoplasm | 2.3.1.85, 2.3.1.86, 2.3.1.0, 2.3.1.39, 2.3.1.- | G_BEG78656__46__1 [BEG78656.1] | -
KAS14: Beta-ketoacyl-ACP synthase | H+ + Acetyl-ACP + Malonyl-[acyl-carrier protein] => Acetoacetyl-ACP + CO2 + Acyl carrier protein | cytoplasm | 2.3.1.180, 2.3.1.85, 2.3.1.86, 2.3.1.179, 2.3.1.-, 2.3.1.41 | G_BEG78659__46__1 [BEG78659.1] | -
ACOATA: Acetyl-CoA ACP transacylase | Acetyl-CoA + Acyl carrier protein <=> Acetyl-ACP + CoA | cytoplasm | 2.3.1.180, 2.3.1.85, 2.3.1.86, 2.3.1.179, 2.3.1.-, 2.3.1.38, 2.3.1.41 | G_BEG78659__46__1 [BEG78659.1] or G_BEG78655__46__1 [BEG78655.1] or G_BEG79336__46__1 [BEG79336.1] | -
MACPD: Malonyl-ACP decarboxylase | H+ + Malonyl-[acyl-carrier protein] => Acetyl-ACP + CO2 | cytoplasm | 4.1.1.87 | G_BEG78659__46__1 [BEG78659.1] | -
KAS15: Beta-ketoacyl-ACP synthase (2) | H+ + Acetyl-CoA + Malonyl-[acyl-carrier protein] => Acetoacetyl-ACP + CoA + CO2 | cytoplasm | 2.3.1.180 | G_BEG78655__46__1 [BEG78655.1] | -
ACACT7r: Acetyl-CoA C-acyltransferase (tetradecanoyl-CoA) (r) | Acetyl-CoA + Tetradecanoyl-CoA (n-C14:0CoA) <=> 3-Oxohexadecanoyl-CoA + CoA | cytoplasm | 2.3.1.9, 2.3.1.16, 2.3.1.155 | G_BEG77058__46__1 [BEG77058.1] or G_BEG73060__46__1 [BEG73060.1] or G_BEG74092__46__1 [BEG74092.1] or G_BEG74362__46__1 [BEG74362.1] or G_BEG74801__46__1 [BEG74801.1] or G_BEG74808__46__1 [BEG74808.1] or G_BEG75107__46__1 [BEG75107.1] or G_BEG75111__46__1 [BEG75111.1] or G_BEG75372__46__1 [BEG75372.1] or G_BEG74542__46__1 [BEG74542.1] | -
HACD7: 3-hydroxyacyl-CoA dehydrogenase (3-oxohexadecanoyl-CoA) | 3-Oxohexadecanoyl-CoA + H+ + NADH <=> NAD+ + (S)-3-Hydroxyhexadecanoyl-CoA | cytoplasm | 1.1.1.35, 1.1.1.211 | G_BEG77366__46__1 [BEG77366.1] or G_BEG73017__46__1 [BEG73017.1] or G_BEG74091__46__1 [BEG74091.1] or G_BEG74091__46__1 [BEG74091.1] or G_BEG75110__46__1 [BEG75110.1] or G_BEG75418__46__1 [BEG75418.1] | -
ECOAH7: 3-hydroxyacyl-CoA dehydratase (3-hydroxyhexadecanoyl-CoA) | (S)-3-Hydroxyhexadecanoyl-CoA <=> H2O + Trans-Hexadec-2-enoyl-CoA | cytoplasm | 4.2.1.17, 4.2.1.74 | G_BEG75108__46__1 [BEG75108.1] | -
ACOAD7f: Acyl-CoA dehydrogenase (hexadecanoyl-CoA) | Palmitoyl-CoA (n-C16:0CoA) + FAD <=> FADH2 + Trans-Hexadec-2-enoyl-CoA | cytoplasm | 1.3.99.3, 1.3.8.9, 1.3.99.-, 1.3.3.6, 1.3.8.8, 1.3.8.7 | G_BEG77959__46__1 [BEG77959.1] or G_BEG74093__46__1 [BEG74093.1] or G_BEG75373__46__1 [BEG75373.1] | -
CTECOAI7: 3-cis-2-trans-enoyl-CoA isomerase | Hexadecenoyl-CoA (n-C16:1CoA) <=> Trans-Hexadec-2-enoyl-CoA | cytoplasm | 5.3.3.8 | G_BEG75108__46__1 [BEG75108.1] | -
ACACT2r: Acetyl-CoA C-acyltransferase (butanoyl-CoA) (r) | Acetyl-CoA + Butanoyl-CoA <=> 3-Oxohexanoyl-CoA + CoA | cytoplasm | 2.3.1.9, 2.3.1.16 | G_BEG77058__46__1 [BEG77058.1] or G_BEG73060__46__1 [BEG73060.1] or G_BEG74092__46__1 [BEG74092.1] or G_BEG74362__46__1 [BEG74362.1] or G_BEG74801__46__1 [BEG74801.1] or G_BEG74808__46__1 [BEG74808.1] or G_BEG75107__46__1 [BEG75107.1] or G_BEG75111__46__1 [BEG75111.1] or G_BEG75372__46__1 [BEG75372.1] or G_BEG74542__46__1 [BEG74542.1] | -
HACD2: 3-hydroxyacyl-CoA dehydrogenase (3-oxohexanoyl-CoA) | H+ + 3-Oxohexanoyl-CoA + NADH <=> NAD+ + (S)-3-Hydroxyhexanoyl-CoA | cytoplasm | 1.1.1.35, 1.1.1.211 | G_BEG77366__46__1 [BEG77366.1] or G_BEG73017__46__1 [BEG73017.1] or G_BEG75110__46__1 [BEG75110.1] or G_BEG75418__46__1 [BEG75418.1] | -
ACACT3r: Acetyl-CoA C-acyltransferase (hexanoyl-CoA) (r) | Acetyl-CoA + Hexanoyl-CoA (n-C6:0CoA) <=> 3-Oxooctanoyl-CoA + CoA | cytoplasm | 2.3.1.9 | G_BEG74542__46__1 [BEG74542.1] | -
HACD3: 3-hydroxyacyl-CoA dehydrogenase (3-oxooctanoyl-CoA) | H+ + 3-Oxooctanoyl-CoA + NADH <=> NAD+ + (S)-3-Hydroxyoctanoyl-CoA | cytoplasm | 1.1.1.35, 1.1.1.211 | G_BEG77366__46__1 [BEG77366.1] or G_BEG73017__46__1 [BEG73017.1] or G_BEG74091__46__1 [BEG74091.1] or G_BEG75108__46__1 [BEG75108.1] or G_BEG75110__46__1 [BEG75110.1] or G_BEG75418__46__1 [BEG75418.1] | -
ACACT4r: Acetyl-CoA C-acyltransferase (octanoyl-CoA) (r) | Acetyl-CoA + Octanoyl-CoA (n-C8:0CoA) <=> 3-Oxodecanoyl-CoA + CoA | cytoplasm | 2.3.1.9, 2.3.1.16 | G_BEG77058__46__1 [BEG77058.1] or G_BEG73060__46__1 [BEG73060.1] or G_BEG74092__46__1 [BEG74092.1] or G_BEG74362__46__1 [BEG74362.1] or G_BEG74801__46__1 [BEG74801.1] or G_BEG74808__46__1 [BEG74808.1] or G_BEG75107__46__1 [BEG75107.1] or G_BEG75111__46__1 [BEG75111.1] or G_BEG75372__46__1 [BEG75372.1] or G_BEG74542__46__1 [BEG74542.1] | -
HACD4: 3-hydroxyacyl-CoA dehydrogenase (3-oxodecanoyl-CoA) | H+ + 3-Oxodecanoyl-CoA + NADH <=> NAD+ + (S)-3-Hydroxydecanoyl-CoA | cytoplasm | 1.1.1.35, 1.1.1.211 | G_BEG77366__46__1 [BEG77366.1] or G_BEG73017__46__1 [BEG73017.1] or G_BEG74091__46__1 [BEG74091.1] or G_BEG74091__46__1 [BEG74091.1] or G_BEG75110__46__1 [BEG75110.1] or G_BEG75418__46__1 [BEG75418.1] | -
ACACT5r: Acetyl-CoA C-acyltransferase (decanoyl-CoA) (r) | Acetyl-CoA + Decanoyl-CoA (n-C10:0CoA) <=> 3-Oxododecanoyl-CoA + CoA | cytoplasm | 2.3.1.9 | G_BEG74542__46__1 [BEG74542.1] | -
HACD5: 3-hydroxyacyl-CoA dehydrogenase (3-oxododecanoyl-CoA) | H+ + 3-Oxododecanoyl-CoA + NADH <=> NAD+ + (S)-3-Hydroxydodecanoyl-CoA | cytoplasm | 1.1.1.35, 1.1.1.211 | G_BEG77366__46__1 [BEG77366.1] or G_BEG73017__46__1 [BEG73017.1] or G_BEG74091__46__1 [BEG74091.1] or G_BEG74091__46__1 [BEG74091.1] or G_BEG75110__46__1 [BEG75110.1] or G_BEG75418__46__1 [BEG75418.1] | -
ACACT6r: Acetyl-CoA C-acyltransferase (dodecanoyl-CoA) (r) | Acetyl-CoA + Dodecanoyl-CoA (n-C12:0CoA) <=> 3-Oxotetradecanoyl-CoA + CoA | cytoplasm | 2.3.1.9, 2.3.1.16 | G_BEG77058__46__1 [BEG77058.1] or G_BEG73060__46__1 [BEG73060.1] or G_BEG74092__46__1 [BEG74092.1] or G_BEG74362__46__1 [BEG74362.1] or G_BEG74801__46__1 [BEG74801.1] or G_BEG74808__46__1 [BEG74808.1] or G_BEG75107__46__1 [BEG75107.1] or G_BEG75111__46__1 [BEG75111.1] or G_BEG75372__46__1 [BEG75372.1] or G_BEG74542__46__1 [BEG74542.1] | -
HACD6: 3-hydroxyacyl-CoA dehydrogenase (3-oxotetradecanoyl-CoA) | H+ + 3-Oxotetradecanoyl-CoA + NADH <=> NAD+ + (S)-3-Hydroxytetradecanoyl-CoA | cytoplasm | 1.1.1.35, 1.1.1.211 | G_BEG77366__46__1 [BEG77366.1] or G_BEG73017__46__1 [BEG73017.1] or G_BEG74091__46__1 [BEG74091.1] or G_BEG74091__46__1 [BEG74091.1] or G_BEG75110__46__1 [BEG75110.1] or G_BEG75418__46__1 [BEG75418.1] | -
ACACT1r: Acetyl-CoA C-acetyltransferase | 2 Acetyl-CoA <=> Acetoacetyl-CoA + CoA | cytoplasm | 2.3.1.9 | G_BEG74542__46__1 [BEG74542.1] | -
HACD1: 3-hydroxyacyl-CoA dehydrogenase (acetoacetyl-CoA) | H+ + Acetoacetyl-CoA + NADH <=> (S)-3-Hydroxybutanoyl-CoA + NAD+ | cytoplasm | 1.1.1.35 | G_BEG77366__46__1 [BEG77366.1] or G_BEG73017__46__1 [BEG73017.1] or G_BEG75110__46__1 [BEG75110.1] or G_BEG75418__46__1 [BEG75418.1] or G_BEG74091__46__1 [BEG74091.1] or G_BEG74555__46__1 [BEG74555.1] or G_BEG75108__46__1 [BEG75108.1] | -
ECOAH1: 3-hydroxyacyl-CoA dehydratase (3-hydroxybutanoyl-CoA) | (S)-3-Hydroxybutanoyl-CoA <=> H2O + Crotonoyl-CoA | cytoplasm | 4.2.1.150, 4.2.1.17, 4.2.1.55 | G_BEG77360__46__1 [BEG77360.1] or G_BEG77361__46__1 [BEG77361.1] or G_BEG77361__46__1 [BEG77361.1] or G_BEG77575__46__1 [BEG77575.1] or G_BEG77575__46__1 [BEG77575.1] or G_BEG77575__46__1 [BEG77575.1] or G_BEG73030__46__1 [BEG73030.1] or G_BEG73030__46__1 [BEG73030.1] or G_BEG74091__46__1 [BEG74091.1] or G_BEG75108__46__1 [BEG75108.1] or G_BEG75110__46__1 [BEG75110.1] or G_BEG75125__46__1 [BEG75125.1] or G_BEG75534__46__1 [BEG75534.1] | -
ACOAD1fr: Acyl-CoA dehydrogenase (butanoyl-CoA) | FADH2 + Crotonoyl-CoA => Butanoyl-CoA + FAD | cytoplasm | - | G_BEG73361__46__1 [BEG73361.1] | -
ACOAD1f: Acyl-CoA dehydrogenase (butanoyl-CoA) | Butanoyl-CoA + FAD => FADH2 + Crotonoyl-CoA | cytoplasm | 1.3.99.3, 1.3.8.1, 1.3.99.-, 1.3.3.6, 1.3.8.7 | G_BEG73361__46__1 [BEG73361.1] | -
ACOXT: Acetyl-CoA:oxalate CoA-transferase | Acetyl-CoA + Oxalate <=> Acetate + Oxalyl-CoA | cytoplasm | - | G_BEG77365__46__1 [BEG77365.1] | -

Genes: G_BEG78643__46__1, G_BEG75163__46__1, G_BEG77622__46__1, G_BEG77156__46__1, G_BEG78659__46__1, G_BEG77366__46__1, G_BEG73017__46__1, G_BEG74091__46__1, G_BEG75110__46__1, G_BEG75418__46__1, G_BEG77360__46__1, G_BEG77361__46__1, G_BEG77575__46__1, G_BEG73030__46__1, G_BEG75108__46__1, G_BEG75125__46__1, G_BEG75534__46__1, G_BEG78656__46__1, G_BEG78655__46__1, G_BEG79336__46__1, G_BEG77058__46__1, G_BEG73060__46__1, G_BEG74092__46__1, G_BEG74362__46__1, G_BEG74801__46__1, G_BEG74808__46__1, G_BEG75107__46__1, G_BEG75111__46__1, G_BEG75372__46__1, G_BEG74542__46__1, G_BEG77946__46__1, G_BEG77961__46__1, G_BEG73590__46__1, G_BEG74369__46__1, G_BEG74555__46__1, G_BEG77959__46__1, G_BEG74093__46__1, G_BEG75373__46__1, G_BEG75106__46__1, G_BEG73361__46__1, G_BEG77365__46__1